SRR9222076.asm1 (Gibbons-Lab/2021_microbiome_course_data): Reactions with no subsystem
Organism: an organism or community that the file does not name
29 reactions and 14 genes.

reaction | equation | compartment | EC | gene rule | PMID
AALDH: Aryl alcohol dehydrogenase | NADH + Phenylacetaldehyde <=> NAD+ + Phenylethyl alcohol | cytosol | - | - | -
ADSELR: Phosphoadenylyl selenate reductase  thioredoxin | 3'-Phosphoadenylylselenate + Reduced thioredoxin => 2 H+ + Adenosine 3',5'-bisphosphate + Selenite + Oxidized thioredoxin | cytosol | - | k141_103_37 | -
ASPO5_2: L-aspartate oxidase (deaminating; oxaloacetate) | L-Aspartate + H2O + O2 => Hydrogen peroxide + H+ + Ammonia + Oxaloacetate | cytosol | - | k141_47_146 | -
CTPS1_2: CTP synthase (NH3) | ATP + Ammonia + UTP => ADP + CTP + H+ + Phosphate | cytosol | - | k141_81_225 | -
Growth: Biomass reaction | 0.000223 10-Formyltetrahydrofolate + 0.513689 L-Alanine + 0.000223 S-Adenosyl-L-methionine + 0.295792 L-Arginine + 0.241055 L-Asparagine + 0.241055 L-Aspartate + 54.1248 ATP + 0.005205 Calcium + 0.005205 Chloride + 0.000576 CoA + 0.0001 Co2+ + 0.133508 CTP + 0.000709 Copper + 0.09158 L-Cysteine + 0.026166 DATP + 0.027017 DCTP + 0.027017 DGTP + 0.026166 DTTP + 0.000223 FAD + 0.006715 Fe2+ + 0.007808 Iron (Fe3+) + 0.26316 L-Glutamine + 0.26316 L-Glutamate + 0.612638 Glycine + 0.215096 GTP + 48.6015 H2O + 0.094738 L-Histidine + 0.290529 L-Isoleucine + 0.195193 Potassium + 0.450531 L-Leucine + 0.343161 L-Lysine + 0.153686 L-Methionine + 0.008675 Magnesium + 0.000223 5,10-Methylenetetrahydrofolate + 0.000691 Manganese + 0.0001 Menaquinol 8 + 0.001831 NAD+ + 0.000447 NADP+ + 0.185265 L-Phenylalanine + 0.221055 L-Proline + 0.000223 Pyridoxal 5'-phosphate + 0.000223 Riboflavin C17H20N4O6 + 0.215792 L-Serine + 0.004338 Sulfate + 0.000223 5,6,7,8-Tetrahydrofolate + 0.000223 Thiamine diphosphate + 0.253687 L-Threonine + 0.056843 L-Tryptophan + 0.137896 L-Tyrosine + 0.1 Undecaprenyl-diphospho-N-acetylmuramoyl-(N-acetylglucosamine)-L-ala-D-glu-meso-2,6-diaminopimeloyl-D-ala-D-ala + 0.144104 UTP + 0.423162 L-Valine + 0.000341 Zinc => 53.95 ADP + 53.95 H+ + 53.9457 Phosphate + 0.773903 Diphosphate | cytosol | - | - | -
DHNAOT_1: 1 4 dihydroxy 2 naphthoate octaprenyltransferase | 1,4-Dihydroxy-2-naphthoate + NAD+ + All-trans-Octaprenyl diphosphate => 2-Demethylmenaquinone 8 + CO2 + NADH + Diphosphate | cytosol | - | - | -
FGFT | N2-Formyl-N1-(5-phospho-D-ribosyl)glycinamide + 2 H+ + 5,6,7,8-Tetrahydrofolate => N1-(5-Phospho-D-ribosyl)glycinamide + H2O + 5,10-Methenyltetrahydrofolate | cytosol | - | k141_117_70 | -
FRDx: Fumarate reductase NADH | Fumarate + H+ + NADH => NAD+ + Succinate | cytosol | - | k141_127_1 | -
GLNS_1: Glutamine synthetase | ATP + L-Glutamate + Ammonia => ADP + L-Glutamine + Phosphate | cytosol | - | k141_138_31 | -
GLUTRS_2: Glutamyl tRNA synthetase | ATP + L-Glutamate + TRNA (Glu) => AMP + L-Glutamyl-tRNA(Glu) + Diphosphate | cytosol | - | k141_58_1 | -
GRXR: Glutaredoxin reductase | Glutaredoxin (oxidized) + 2 Reduced glutathione => Glutaredoxin (reduced) + Oxidized glutathione | cytosol | 1.8.4.2 | - | -
MECDPDH3_syn: 2C-methyl-D-erythritol 2,4 cyclodiphosphate dehydratase (FRDX) | 2-C-methyl-D-erythritol 2,4-cyclodiphosphate + 2 Reduced ferredoxin + H+ => 2 Oxidized ferredoxin + 1-hydroxy-2-methyl-2-(E)-butenyl 4-diphosphate + H2O | cytosol | - | k141_25_6 | -
NADHPO: NADH peroxidase | Hydrogen peroxide + H+ + NADH => 2 H2O + NAD+ | cytosol | 1.11.1.1 | k141_103_190 or k141_45_54 | -
NOX: NADH oxidase | H+ + NADH + O2 => Hydrogen peroxide + NAD+ | cytosol | 1.6.3.1, 1.6.3.3 | k141_45_54 or k141_94_13 | -
PDC | 2-(alpha-Hydroxyethyl)thiamine diphosphate <=> Acetaldehyde + Thiamine diphosphate | cytosol | - | - | -
ACLSa_1: Pyruvate acetaldehydetransferase (decarboxylating) | 2 H+ + Pyruvate + Thiamine diphosphate => 2-(alpha-Hydroxyethyl)thiamine diphosphate + CO2 | cytosol | - | k141_92_1 | -
ACHBS2: 2-aceto-2-hydroxybutanoate synthase | 2-(alpha-Hydroxyethyl)thiamine diphosphate + 2-Oxobutanoate => (S)-2-Aceto-2-hydroxybutanoate + H+ + Thiamine diphosphate | cytosol | - | k141_92_1 | -
ACLSb_1: Acetolactate synthase | 2-(alpha-Hydroxyethyl)thiamine diphosphate + Pyruvate => (S)-2-Acetolactate + H+ + Thiamine diphosphate | cytosol | - | k141_92_1 | -
aratyr1: Aromatic amino acid aminotransferase tyrosine | 4-Methyl-2-oxopentanoate + L-Tyrosine <=> 3-(4-Hydroxyphenyl)pyruvate + L-Leucine | cytosol | - | k141_81_246 | -
aratyr2: Aromatic amino acid aminotransferase tyrosine | (S)-3-Methyl-2-oxopentanoate + L-Tyrosine <=> 3-(4-Hydroxyphenyl)pyruvate + L-Isoleucine | cytosol | - | k141_81_246 | -
aratyr3: Aromatic amino acid aminotransferase tyrosine | Phenylpyruvate + L-Tyrosine <=> 3-(4-Hydroxyphenyl)pyruvate + L-Phenylalanine | cytosol | - | k141_81_246 | -
aratyr4: Aromatic amino acid aminotransferase tyrosine | Indolepyruvate + L-Tyrosine <=> 3-(4-Hydroxyphenyl)pyruvate + L-Tryptophan | cytosol | - | k141_81_246 | -
araphe3: Aromatic amino acid aminotransferase phenylalanine | Indolepyruvate + L-Phenylalanine <=> Phenylpyruvate + L-Tryptophan | cytosol | - | k141_81_246 | -
araphe1: Aromatic amino acid aminotransferase phenylalanine | 4-Methyl-2-oxopentanoate + L-Phenylalanine <=> L-Leucine + Phenylpyruvate | cytosol | - | k141_81_246 | -
aratry1: Aromatic amino acid aminotransferase tryptophan | 4-Methyl-2-oxopentanoate + L-Tryptophan <=> Indolepyruvate + L-Leucine | cytosol | - | k141_81_246 | -
aratry2: Aromatic amino acid aminotransferase tryptophan | (S)-3-Methyl-2-oxopentanoate + L-Tryptophan <=> L-Isoleucine + Indolepyruvate | cytosol | - | k141_81_246 | -
araphe2: Aromatic amino acid aminotransferase phenylalanine | (S)-3-Methyl-2-oxopentanoate + L-Phenylalanine <=> L-Isoleucine + Phenylpyruvate | cytosol | - | k141_81_246 | -
PHEOR: L-phenylalanine oxidoreductase (decarboxylating) | O2 + L-Phenylalanine => CO2 + H2O + 2 Phenylacetamide | cytosol | - | - | -
AMID2_1: Amidase | H2O + 2 Phenylacetamide => H+ + Ammonia + Phenylacetic acid | cytosol | - | k141_103_6 | -